One subsystem of L_lactis_3A (DriesClose/Validation-PaRMMoSaHN), a genome-scale metabolic model of an organism or community that the file does not name: 9 reactions and 5 genes.

1. N6-(1,2-dicarboxyethyl)AMP AMP-lyase (fumarate-forming), EC 4.3.2.2
   Adenylosuccinate ⇌ AMP + Fumarate  (cytosol)
   Genes: EABAIN_08855
   KEGG R01083; MetaNetX MNXR95493

2. 1-(5'-Phosphoribosyl)-5-amino-4-(N-succinocarboxamide)-imidazole AMP-lyase, EC 4.3.2.2
   SAICAR ⇌ H+ + Fumarate + AICAR  (cytosol)
   Genes: EABAIN_08855
   MetaNetX MNXR95494

3. 10-Formyltetrahydrofolate:5'-phosphoribosyl-5-amino-4-imidazolecarboxamide formyltransferase, EC 2.1.2.3
   10-Formyltetrahydrofolate + AICAR ⇌ Tetrahydrofolate + FAICAR  (cytosol)
   Genes: EABAIN_07835
   KEGG R04560; MetaNetX MNXR95639

4. IMP 1,2-hydrolase (decyclizing), EC 3.5.4.10
   H2O + IMP ⇌ FAICAR  (cytosol)
   Genes: EABAIN_07835
   KEGG R01127; MetaNetX MNXR100783

5. 5-amino-1-(5-phospho-D-ribosyl)imidazole:carbon-dioxide ligase (ADP-forming), EC 6.3.4.18
   ATP + H2CO3 + AIR → Phosphate + H+ + ADP + 5-phosphoribosyl-5-carboxyaminoimidazole  (cytosol)
   Genes: EABAIN_07805
   KEGG R07404; MetaNetX MNXR111053

6. 5-carboxyamino-1-(5-phospho-D-ribosyl)imidazole carboxymutase, EC 5.4.99.18
   5-phosphoribosyl-5-carboxyaminoimidazole ⇌ 5'-Phosphoribosyl-4-carboxy-5-aminoimidazole  (cytosol)
   Genes: EABAIN_07810
   KEGG R07405; MetaNetX MNXR95645

7. 1-(5-Phosphoribosyl)-5-amino-4-carboxyimidazole:L-aspartate ligase (ADP-forming), EC 6.3.2.6
   ATP + L-Aspartate + 5'-Phosphoribosyl-4-carboxy-5-aminoimidazole → Phosphate + H+ + ADP + SAICAR  (cytosol)
   Genes: EABAIN_07915
   MetaNetX MNXR103158

8. NCAIR synthetase and NCAIR mutase, EC 6.3.4.18
   ATP + H2CO3 + AIR → Phosphate + H+ + ADP + 5'-Phosphoribosyl-4-carboxy-5-aminoimidazole  (cytosol)
   Genes: EABAIN_07805

9. phosphoribosylaminoimidazole carboxylase (ATP-dependent), EC 6.3.4.18
   H2O + CO2 + ATP + AIR → Phosphate + 2 H+ + ADP + 5'-Phosphoribosyl-4-carboxy-5-aminoimidazole  (cytosol)
   Genes: EABAIN_07805

Genes: EABAIN_08855, EABAIN_07835, EABAIN_07915, EABAIN_07805, EABAIN_07810

Subsystem: inosine-5'-phosphate biosynthesis I